De Novo Triacylglycerol Biosynthesis TG(20:0/18:3(9Z,12Z,15Z)/14:1(9Z)) (PW135441)

Organism: Mus musculus
Category: Metabolic
Propagated by homology from PW020218

Summary:
A triglyceride (TG, triacylglycerol, TAG, or triacylglyceride) is an ester derived from glycerol and three fatty acids. Triglycerides are the main constituents of body fat in humans and other animals, as well as vegetable fat. They are also present in the blood to enable the bidirectional transference of adipose fat and blood glucose from the liver, and are a major component of human skin oils. (Wikipedia) De novo biosynthesis of triglycerides is also known as the phosphatidic acid pathway, and it is mainly associated with the liver and adipose tissue. All membrane-localized enzymes are coloured dark green in the image. First, dihydroxyacetone phosphate (or glycerone phosphate) from glycolysis is used by the cytosolic enzyme glycerol-3-phosphate dehydrogenase [NAD(+)] to synthesize sn-glycerol 3-phosphate. Second, the mitochondrial outer membrane enzyme glycerol-3-phosphate acyltransferase esterifies an acyl-group to the sn-1 position of sn-glycerol 3-phosphate to form 1-acyl-sn-glycerol 3-phosphate (lysophosphatidic acid or LPA). The next three steps are localized to the endoplasmic reticulum membrane. The enzyme 1-acyl-sn-glycerol-3-phosphate acyltransferase converts LPA into phosphatidic acid (1,2-diacyl-sn-glycerol 3-phosphate) by esterifying an acyl-group to the sn-2 position of the glycerol backbone. Next, magnesium-dependent phosphatidate phosphatase catalyzes the conversion of phosphatidic acid into diacylglycerol. Last, the enzyme diacylglycerol O-acyltransferase synthesizes triacylglycerol from diacylglycerol and a fatty acyl-CoA.